NAD salvage pathway II (PNC IV cycle) in Klebsiella variicola
Subsystem of Klebsiella_variicola_Metacyc (JunGeng/Microbiota-D3), a genome-scale metabolic model of Klebsiella variicola. It holds 3 reactions and 4 genes.

1. NMN amidohydrolase (NMNAMIDOHYDRO-RXN), EC 3.5.1.42
   beta-nicotinamide D-ribonucleotide + H2O → ammonium + beta-nicotinate D-ribonucleotide  (system)
   Genes: WP_008806153.1 or WP_012968286.1

2. nicotinate mononucleotide adenylyltransferase;nicotinate-mononucleotide adenylyltransferase;nicotinamide mononucleotide adenylyltransferase;nicotinate nucleotide adenylyltransferase (NICONUCADENYLYLTRAN-RXN), EC 2.7.7.18
   ATP + beta-nicotinate D-ribonucleotide + H+ → nicotinate adenine dinucleotide + diphosphate  (system)
   Genes: WP_072124952.1

3. glutamine-dependent NAD(+) synthetase;glutamine-dependent NAD synthase;NAD synthetase (glutamine dependent);NAD+ synthetase, glutamine dependent (NAD-SYNTH-GLN-RXN), EC 6.3.5.1
   ATP + nicotinate adenine dinucleotide + L-glutamine + H2O → AMP + L-glutamate + NAD+ + diphosphate + H+  (system)
   Genes: WP_008807746.1